# Cardiolipin Biosynthesis CL(14:0/16:0/16:1(9Z)/24:1(11Z)) (SMP0008145, PW009003)

Organism: Saccharomyces cerevisiae
Category: Metabolite Pathway / Metabolic

## Description
The biosynthesis of cardiolipin (CL) begins in the endoplasmic reticulum. Glycerone phosphate interacts with an NADPH resulting in the release of NADP and glycerol 3-phosphate. Glycerol 3-phosphate reacts with glycerol-3-phosphate O-acyltransferase resulting in the release of 1-acyl-sn-glycerol 3-phosphate (lysophosphatidic acid or LysoPA). The resulting compound reacts with an acyl-CoA via lysophosphatidate acyltransferase, resulting in the release of a phosphatidic acid (PA or 1,2-diacyl-sn-glycerol 3-phosphate). Phosphatidic acid is transported to the mitochondrial outer membrane. Once in, it gets transported into the mitochondrial inner membrane. The phosphatidic acid reacts with cytidine triphosphate through a phosphatidate cytidyltransferase resulting in the release of a CDP-diacylglycerol (CDP-DG). The resulting compound reacts with a glycerol 3-phosphate through a CDP-diacylglycerol-glycerol-3-phosphate 3-phosphatidyltransferase resulting in the release of cytidine monophosphate and phosphatidylglycerophosphate (PGP). PGP reacts with phosphatidylglycerophosphatase GEP4 resulting in the release of phosphatidylglycerol (PG). PG reacts with a CDP-DG through a cardiolipin synthase resulting in the release of CL and cytidine monophosphate. Cardiolipin remodelling begins with the removal of an acyl chain to form 1-monolysocardiolipin (1-MLCL) via the lipase Cld1p. This is followed by the enzyme Taz1p transferring an acyl chain from a phospholipid (e.g. phosphatidylcholine) to reform cardiolipin.

## Proteins
Glycerol-3-phosphate O-acyltransferase 2 (GPT2, P36148); Glycerol-3-phosphate O-acyltransferase 1 (SCT1, P32784); acyl-CoA:lyso-phospholipid acyltransferase (ALE1, Q08548); Probable 1-acyl-sn-glycerol-3-phosphate acyltransferase (SLC1, P33333); Lipase 4 (TGL4, P36165); Lysophosphatidic acid:oleoyl-CoA acyltransferase 1 (LOA1, Q06508); Lipase 5 (TGL5, Q12043); CDP-diacylglycerol--glycerol-3-phosphate 3-phosphatidyltransferase (PGS1, P25578); Phosphatidate cytidylyltransferase, mitochondrial (TAM41, P53230); Phosphatidylglycerophosphatase GEP4, mitochondrial (GEP4, P38812); Protein UPS1, mitochondrial (UPS1, Q05776); Mitochondrial distribution and morphology protein 34 (MDM34, P53083); Phosphatidate cytidylyltransferase (CDS1, P38221); Mitochondrial distribution and morphology protein 35 (MDM35, O60200); Maintenance of mitochondrial morphology protein 1 (MMM1, P41800); Mitochondrial distribution and morphology protein 10 (MDM10, P18409); Mitochondrial distribution and morphology protein 12 (MDM12, Q92328); Cardiolipin synthase (CMP-forming) (CRD1, Q07560); lipase Cldp1 (CENPK1137D_3078, N1P9W4); transacylase Taz1p (CENPK1137D_1833, N1NWI7)

## Metabolites
(2E)-Hexadecenoyl-CoA; 1-MLCL(0:0/14:0/16:0/16:1(9Z)); 1-palmitoylglycerol 3-phosphate; 2-MLCL(14:0/16:0/16:1(9Z)/0:0); CDP-DG(14:0/16:0); CDP-DG(16:1(9Z)/24:1(11Z)); CL(14:0/16:0/16:1(9Z)/24:1(11Z)); Coenzyme A; Cytidine monophosphate; Cytidine triphosphate; Glycerol 3-phosphate; Glycerone phosphate; Hydrogen Ion; NADP; NADPH; PA(14:0/16:0); PG(14:0/16:0); PGP(14:0/16:0); Palmityl-CoA; Phosphate; Pyrophosphate; Water

## Steps
1. Hydrogen Ion + Glycerone phosphate + NADPH => NADP + Glycerol 3-phosphate
2. (2E)-Hexadecenoyl-CoA + Glycerol 3-phosphate => Coenzyme A + 1-palmitoylglycerol 3-phosphate; catalysed by Glycerol-3-phosphate O-acyltransferase (GPT2, SCT1)
3. Palmityl-CoA + 1-palmitoylglycerol 3-phosphate => Coenzyme A + PA(14:0/16:0); catalysed by oleoyl-CoA: lysophosphatidate acyltransferase (LOA1, ALE1, TGL4, SLC1, TGL5)
4. Transport: PA(14:0/16:0) [Mitochondrial Outer Membrane] => PA(14:0/16:0) [Inner Membrane]; transporter: Ups1/Mdm35p heterodimer (UPS1, MDM35)
5. Transport: PA(14:0/16:0) [Endoplasmic Reticulum] => PA(14:0/16:0) [Mitochondrial Outer Membrane]; transporter: ERMES COMPLEX (MMM1, MDM12, MDM10, MDM34)
6. Cytidine triphosphate + Hydrogen Ion + PA(14:0/16:0) => CDP-DG(14:0/16:0) + Pyrophosphate; catalysed by Phosphatidate cytidylyltransferase (CDS1, TAM41); EC 2.7.7.41
7. CDP-DG(14:0/16:0) + Glycerol 3-phosphate => PGP(14:0/16:0) + Cytidine monophosphate + Hydrogen Ion; catalysed by CDP-diacylglycerol--glycerol-3-phosphate 3-phosphatidyltransferase (PGS1); EC 2.7.8.5
8. PGP(14:0/16:0) + Water => PG(14:0/16:0) + Phosphate; catalysed by Phosphatidylglycerophosphatase GEP4, mitochondrial (GEP4); EC 3.1.3.27
9. CDP-DG(16:1(9Z)/24:1(11Z)) + PG(14:0/16:0) => Cytidine monophosphate + CL(14:0/16:0/16:1(9Z)/24:1(11Z)) + Hydrogen Ion; catalysed by Cardiolipin synthase (CMP-forming) (CRD1); EC 2.7.8.41
10. CL(14:0/16:0/16:1(9Z)/24:1(11Z)) => CL(14:0/16:0/16:1(9Z)/24:1(11Z)) (the change is not specified)
11. CL(14:0/16:0/16:1(9Z)/24:1(11Z)) => 1-MLCL(0:0/14:0/16:0/16:1(9Z)); catalysed by lipase Cldp1 (CENPK1137D_3078)
12. 1-MLCL(0:0/14:0/16:0/16:1(9Z)) => 2-MLCL(14:0/16:0/16:1(9Z)/0:0)
13. 2-MLCL(14:0/16:0/16:1(9Z)/0:0) => 2-MLCL(14:0/16:0/16:1(9Z)/0:0) (the change is not specified)
14. 2-MLCL(14:0/16:0/16:1(9Z)/0:0) => CL(14:0/16:0/16:1(9Z)/24:1(11Z)); catalysed by transacylase Taz1p (CENPK1137D_1833)

## References
PMID 8196651, PMID 7961476, PMID 15210723, PMID 7476212, PMID 8789261, PMID 9169874, PMID 11544256, PMID 8196765, PMID 24374639, PMID 7608137, PMID 1332308, PMID 8972579, PMID 8203164